One subsystem of KBase model GCF_000014265.1, a genome-scale metabolic model of Trichodesmium erythraeum IMS101: 17 reactions and 23 genes.
The model file names no subsystems; reactions are grouped by the subsystem or pathway that their identifiers have in BiGG, VMH, KEGG or MetaCyc, so a group may be only a fragment of its pathway.

reaction | equation | compartment | EC | gene rule | PMID
5,6,7,8-tetrahydrobiopterin:NAD+ oxidoreductase | NADH + H+ + Dihydrobiopterin <=> NAD + Tetrahydrobiopterin | cytosol | 1.5.1.34, 1.6.99.7 | TERY_RS12715 | -
5,6,7,8-tetrahydrobiopterin:NADP+ oxidoreductase | NADPH + H+ + Dihydrobiopterin <=> NADP + Tetrahydrobiopterin | cytosol | 1.5.1.34 | TERY_RS12715 | -
chorismate:L-glutamine aminotransferase | L-Glutamine + Chorismate <=> L-Glutamate + ADC | cytosol | 2.6.1.85 | TERY_RS24270 | -
7,8-dihydropteroate:L-glutamate ligase (ADP-forming) | ATP + L-Glutamate + Dihydropteroate => ADP + Phosphate + H+ + Dihydrofolate | cytosol | 6.3.2.12, 6.3.2.17 | TERY_RS07440 | -
Tetrahydrofolate:L-glutamate gamma-ligase (ADP-forming) | ATP + L-Glutamate + Tetrahydrofolate => ADP + Phosphate + H+ + THF-L-glutamate | cytosol | 6.3.2.17 | TERY_RS07440 | -
4-amino-4-deoxychorismate pyruvate-lyase | ADC => Pyruvate + H+ + ABEE | cytosol | 4.1.3.38 | - | -
2-amino-4-hydroxy-6-hydroxymethyl-7,8-dihydropteridine-diphosphate:4-aminobenzoate 2-amino-4-hydroxydihydropteridine-6-methenyltransferase | ABEE + 2-Amino-4-hydroxy-6-hydroxymethyl-7-8-dihydropteridinediphosphate => PPi + H+ + Dihydropteroate | cytosol | 2.5.1.15 | TERY_RS03310 and TERY_RS06410 and TERY_RS03320 | -
2-amino-4-hydroxy-6-hydroxymethyl-7,8-dihydropteridine:4-aminobenzoate 2-amino-4-hydroxydihydropteridine-6-methenyltransferase | ABEE + 6-hydroxymethyl dihydropterin <=> H2O + Dihydropteroate | cytosol | 2.5.1.15 | TERY_RS03310 and TERY_RS06410 and TERY_RS03320 | -
GTP 8,9-hydrolase | H2O + GTP => Formamidopyrimidine nucleoside triphosphate | cytosol | 3.5.4.16 | TERY_RS22305 and TERY_RS04510 | -
formamidopyrimidine nucleoside triphosphate amidohydrolase | H2O + Formamidopyrimidine nucleoside triphosphate <=> Formate + H+ + 2,5-Diaminopyrimidine nucleoside triphosphate | cytosol | 3.5.4.16 | TERY_RS22305 and TERY_RS04510 | -
2,5-Diaminopyrimidine nucleoside triphosphate mutase | 2,5-Diaminopyrimidine nucleoside triphosphate <=> 2,5-Diamino-6-(5'-triphosphoryl-3',4'-trihydroxy-2'-oxopentyl)- amino-4-oxopyrimidine | cytosol | 3.5.4.16 | TERY_RS22305 and TERY_RS04510 | -
2-Amino-4-hydroxy-6-(erythro-1,2,3-trihydroxypropyl) dihydropteridine triphosphate hydrolase | 2,5-Diamino-6-(5'-triphosphoryl-3',4'-trihydroxy-2'-oxopentyl)- amino-4-oxopyrimidine => H2O + 7,8-Dihydroneopterin 3'-triphosphate | cytosol | 3.5.4.16 | TERY_RS22305 and TERY_RS04510 | -
Dihydroneopterin triphosphate pyrophosphatase | H2O + 7,8-Dihydroneopterin 3'-triphosphate => PPi + 2 H+ + Dihydroneopterin phosphate | cytosol | 3.6.1.-, 3.6.1.67 | TERY_RS06130 | -
Dihydroneopterin monophosphate dephosphorylase | H2O + Dihydroneopterin phosphate => Phosphate + Dihydroneopterin | cytosol | 3.6.1.- | TERY_RS06130 | -
2-amino-4-hydroxy-6-(D-erythro-1,2,3-trihydroxypropyl)-7,8-dihydropteridine glycolaldehyde-lyase | Dihydroneopterin <=> Glycolaldehyde + 6-hydroxymethyl dihydropterin | cytosol | 4.1.2.25 | TERY_RS03270 | -
ATP:2-amino-4-hydroxy-6-hydroxymethyl-7,8-dihydropteridine 6'-pyrophosphotransferase | ATP + 6-hydroxymethyl dihydropterin <=> AMP + H+ + 2-Amino-4-hydroxy-6-hydroxymethyl-7-8-dihydropteridinediphosphate | cytosol | 2.7.6.3 | TERY_RS03275 | -
2-Amino-4-hydroxy-6-(erythro-1,2,3-trihydroxypropyl) dihydropteridine triphosphate phosphohydrolase (alkaline optimum) | 3 H2O + 7,8-Dihydroneopterin 3'-triphosphate => 3 Phosphate + 3 H+ + Dihydroneopterin | cytosol | 3.1.3.1 | TERY_RS15410 and TERY_RS11040 and TERY_RS28800 and TERY_RS25145 and TERY_RS20170 and TERY_RS24980 and TERY_RS18640 and TERY_RS16635 and TERY_RS01805 and TERY_RS09635 and TERY_RS09325 and TERY_RS17590 | -

Subsystem: Folate biosynthesis